Pseudoalteromonas haloplanktis TAC125 (ModelSEED/ProjectNotebooks): Pantothenate and CoA biosynthesis
Organism: Pseudoalteromonas translucida TAC125
10 reactions and 7 genes.
The model file names no subsystems; reactions are grouped by the subsystem or pathway that their identifiers have in BiGG, VMH, KEGG or MetaCyc, so a group may be only a fragment of its pathway.

- ACP + H2O ⇌ Phosphopantetheine + apo-ACP in the cytosol. [Acyl-carrier-protein] 4'-pantetheine-phosphohydrolase (EC 3.1.4.14), encoded by GAP.
- Phosphopantetheine + ATP ⇌ Dephospho-CoA + PPi in the cytosol. ATP:pantetheine-4'-phosphate adenylyltransferase (EC 2.7.7.3), encoded by peg_2295.
- ATP + Dephospho-CoA → ADP + CoA in the cytosol. ATP:dephospho-CoA 3'-phosphotransferase (EC 2.7.1.24), encoded by peg_363.
- ATP + PAN ⇌ ADP + 4-phosphopantothenate in the cytosol. ATP:pantothenate 4'-phosphotransferase (EC 2.7.1.33), encoded by GAP.
- ATP + 4-phosphopantothenate + L-Cysteine → (R)-4'-Phosphopantothenoyl-L-cysteine + AMP + PPi in the cytosol. (R)-4'-Phosphopantothenate:L-cysteine ligase (EC 6.3.2.5, 6.3.2.51), encoded by GAP.
- H+ + (R)-4'-Phosphopantothenoyl-L-cysteine → Phosphopantetheine + CO2 in the cytosol. N-[(R)-4'-Phosphopantothenoyl]-L-cysteine carboxy-lyase (EC 4.1.1.36), encoded by GAP.
- ALCTT + H+ + NADPH ⇌ NADP + 2,3-Dihydroxy-isovalerate in the cytosol. 2,3-Dihydroxy-3-methylbutanoate:NADP+ oxidoreductase (isomerizing) (EC 1.1.1.86), encoded by peg_2077.
- 2,3-Dihydroxy-isovalerate → H2O + 3-Methyl-2-oxobutanoate in the cytosol. 2,3-Dihydroxy-3-methylbutanoate hydro-lyase (EC 4.2.1.9), encoded by peg_2340 or peg_3166.
- 5-10-Methylenetetrahydrofolate + H2O + 3-Methyl-2-oxobutanoate ⇌ Tetrahydrofolate + 2-Dehydropantoate in the cytosol. 5,10-Methylenetetrahydrofolate:3-methyl-2-oxobutanoate (EC 2.1.2.11), encoded by peg_574.
- NADP + Pantoate ⇌ 2-Dehydropantoate + H+ + NADPH in the cytosol. (R)-Pantoate:NADP+ 2-oxidoreductase (EC 1.1.1.169), encoded by peg_2077.

Genes: GAP, peg_574, peg_363, peg_2295, peg_2077, peg_2340, peg_3166